One subsystem of AGORA2 Acinetobacter baumannii ATCC 17978, a genome-scale metabolic model of Acinetobacter baumannii ATCC 17978, version 2.01: 8 reactions and 11 genes.

1. 5 carboxymethyl 2 hydroxymuconate delta isomerase, EC 5.3.3.10
   5-Carboxymethyl-2-hydroxymuconate <-> 5-Carboxy-2-oxohept-3-enedioate  (cytosol)
   Genes: Acinetobacter_baumannii_ATCC_17978__.RAST.CDS.3607

2. phenylacetate-CoA ligase (hydroxyphenylacetate), EC 6.2.1.-
   4-hydroxyphenylacetate + ATP + CoA <-> AMP + 4-Hydroxyphenylacetyl-CoA + Diphosphate  (cytosol)

3. indolepyruvate ferredoxin oxidoreductase (hydroxyphenylpyvurate), EC 1.2.7.8
   3-(4-hydroxyphenyl)pyruvate + CoA + Oxidized ferredoxin + H+ <-> CO2 + Reduced ferredoxin + 4-Hydroxyphenylacetyl-CoA  (cytosol)

4. prephenate dehydrogenase, EC 1.3.1.12
   NAD+ + Prephenate -> 3-(4-hydroxyphenyl)pyruvate + CO2 + NADH  (cytosol)
   Genes: Acinetobacter_baumannii_ATCC_17978__.RAST.CDS.55

5. 4-Hydroxyphenylpyruvate:Oxygen Oxidoreductase, EC 1.13.11.27
   3-(4-hydroxyphenyl)pyruvate + O2 -> CO2 + homogentisate  (cytosol)
   Genes: Acinetobacter_baumannii_ATCC_17978__.RAST.CDS.1491

6. Tyrosine Transaminase, EC 2.6.1.1, 2.6.1.5, 2.6.1.57, 2.6.1.9
   2-Oxoglutarate + L-tyrosine <-> 3-(4-hydroxyphenyl)pyruvate + L-glutamate  (cytosol)
   Genes: (Acinetobacter_baumannii_ATCC_17978__.RAST.CDS.287 or Acinetobacter_baumannii_ATCC_17978__.RAST.CDS.1207 or Acinetobacter_baumannii_ATCC_17978__.RAST.CDS.2846 or Acinetobacter_baumannii_ATCC_17978__.RAST.CDS.2896 or Acinetobacter_baumannii_ATCC_17978__.RAST.CDS.1470) or Acinetobacter_baumannii_ATCC_17978__.RAST.CDS.1335 or (Acinetobacter_baumannii_ATCC_17978__.RAST.CDS.2058 and unknown gene)

7. PrephenateNADP+ oxidoreductase(decarboxylating), EC 1.3.1.13
   NADP+ + Prephenate -> 3-(4-hydroxyphenyl)pyruvate + CO2 + NADPH  (cytosol)
   Genes: Acinetobacter_baumannii_ATCC_17978__.RAST.CDS.55

8. Tyramine:Oxygen Oxidoreductase (Deaminating) (Flavin-Containing) (Cytosol), EC 1.4.3.21, 1.4.3.4, 1.4.9.2, 1.4.99.4
   H2O + O2 + Tyramine -> (4-hydroxyphenyl)acetaldehyde + Hydrogen peroxide + Ammonium  (cytosol)
   Genes: Acinetobacter_baumannii_ATCC_17978__.RAST.CDS.3306

Genes: Acinetobacter_baumannii_ATCC_17978__.RAST.CDS.1491, Acinetobacter_baumannii_ATCC_17978__.RAST.CDS.3607, Acinetobacter_baumannii_ATCC_17978__.RAST.CDS.55, Acinetobacter_baumannii_ATCC_17978__.RAST.CDS.3306, Acinetobacter_baumannii_ATCC_17978__.RAST.CDS.287, Acinetobacter_baumannii_ATCC_17978__.RAST.CDS.1207, Acinetobacter_baumannii_ATCC_17978__.RAST.CDS.2846, Acinetobacter_baumannii_ATCC_17978__.RAST.CDS.2896, Acinetobacter_baumannii_ATCC_17978__.RAST.CDS.1470, Acinetobacter_baumannii_ATCC_17978__.RAST.CDS.1335, Acinetobacter_baumannii_ATCC_17978__.RAST.CDS.2058

Subsystem: Tyrosine metabolism